AGORA2 Campylobacter coli 80352: Glutathione metabolism
Organism: Campylobacter coli 80352
7 reactions and 5 genes.

1. (5-L-Glutamyl)-L-amino-acid 5-glutamyltransferase (cyclizing)
   L-gamma-Glutamyl-L-amino acid <-> 5-oxoprolinate + L-2-Amino acid  (cytosol)
   Genes: FOC43_RS02485 [WP_002779070.1]

2. Alanyl Aminopeptidase (Cys-Gly), EC 3.4.11.1, 3.4.11.2, 3.4.11.23, 3.4.13.-, 3.4.13.18
   L-cysteinylglycine + H2O -> L-cysteine + Glycine  (cytosol)
   Genes: CCO14_RS03355 or CCO14_RS08395 or CCO14_RS05405

3. Gamma-Glutamylcysteine Synthetase, EC 6.3.2.2
   ATP + L-cysteine + L-glutamate -> ADP + gamma-L-Glutamyl-L-cysteine + H+ + phosphate  (cytosol)

4. Glutathione Synthetase, EC 6.3.2.3
   ATP + gamma-L-Glutamyl-L-cysteine + Glycine -> ADP + Reduced glutathione + H+ + phosphate  (cytosol)

5. (5-L-Glutamyl)-L-Amino-Acid 5-Glutamyltransferase (Cyclizing), EC 2.3.2.4
   gamma-L-Glutamyl-L-cysteine -> 5-oxoprolinate + L-cysteine  (cytosol)
   Genes: FOC43_RS02485 [WP_002779070.1]

6. Gamma-glutamyltransferase, EC 2.3.2.2
   L-cysteinylglycine + L-glutamate -> Reduced glutathione + H2O  (cytosol)

7. trypanothione:hydroperoxide oxidoreductase
   N1,N8-Bis(glutathionyl)spermidine + Hydroperoxide <-> H2O + ROH + Trypanothione disulfide  (cytosol)
   Genes: WP_002800461.1

Genes: FOC43_RS02485, CCO14_RS03355, CCO14_RS08395, CCO14_RS05405, WP_002800461.1